Folate biosynthesis in Rhizobium etli CFN 42
Subsystem of KBase model GCF_000092045.1, a genome-scale metabolic model of Rhizobium etli CFN 42. It holds 13 reactions and 12 genes.
The model file names no subsystems; reactions are grouped by the subsystem or pathway that their identifiers have in BiGG, VMH, KEGG or MetaCyc, so a group may be only a fragment of its pathway.

1. chorismate:L-glutamine aminotransferase (rxn01257_c0), EC 2.6.1.85
   L-Glutamine + Chorismate <-> L-Glutamate + ADC  (cytosol)
   Genes: (RHE_RS15725 and RHE_RS18510) or RHE_RS15725 or RHE_RS18145

2. 7,8-dihydropteroate:L-glutamate ligase (ADP-forming) (rxn01603_c0), EC 6.3.2.12, 6.3.2.17
   ATP + L-Glutamate + Dihydropteroate -> ADP + Phosphate + H+ + Dihydrofolate  (cytosol)
   Genes: RHE_RS00125

3. Tetrahydrofolate:L-glutamate gamma-ligase (ADP-forming) (rxn00689_c0), EC 6.3.2.17
   ATP + L-Glutamate + Tetrahydrofolate -> ADP + Phosphate + H+ + THF-L-glutamate  (cytosol)
   Genes: RHE_RS00125

4. 4-amino-4-deoxychorismate pyruvate-lyase (rxn03841_c0), EC 4.1.3.38
   ADC -> Pyruvate + H+ + ABEE  (cytosol)
   Genes: RHE_RS18150

5. 2-amino-4-hydroxy-6-hydroxymethyl-7,8-dihydropteridine-diphosphate:4-aminobenzoate 2-amino-4-hydroxydihydropteridine-6-methenyltransferase (rxn02201_c0), EC 2.5.1.15
   ABEE + 2-Amino-4-hydroxy-6-hydroxymethyl-7-8-dihydropteridinediphosphate -> PPi + H+ + Dihydropteroate  (cytosol)
   Genes: RHE_RS11935

6. 2-amino-4-hydroxy-6-hydroxymethyl-7,8-dihydropteridine:4-aminobenzoate 2-amino-4-hydroxydihydropteridine-6-methenyltransferase (rxn02200_c0), EC 2.5.1.15
   ABEE + 6-hydroxymethyl dihydropterin <-> H2O + Dihydropteroate  (cytosol)
   Genes: RHE_RS11935

7. GTP 8,9-hydrolase (rxn00302_c0), EC 3.5.4.16
   H2O + GTP -> Formamidopyrimidine nucleoside triphosphate  (cytosol)
   Genes: RHE_RS11255

8. formamidopyrimidine nucleoside triphosphate amidohydrolase (rxn03419_c0), EC 3.5.4.16
   H2O + Formamidopyrimidine nucleoside triphosphate <-> Formate + H+ + 2,5-Diaminopyrimidine nucleoside triphosphate  (cytosol)
   Genes: RHE_RS11255

9. 2,5-Diaminopyrimidine nucleoside triphosphate mutase (rxn03421_c0), EC 3.5.4.16
   2,5-Diaminopyrimidine nucleoside triphosphate <-> 2,5-Diamino-6-(5'-triphosphoryl-3',4'-trihydroxy-2'-oxopentyl)- amino-4-oxopyrimidine  (cytosol)
   Genes: RHE_RS11255

10. 2-Amino-4-hydroxy-6-(erythro-1,2,3-trihydroxypropyl) dihydropteridine triphosphate hydrolase (rxn03174_c0), EC 3.5.4.16
   2,5-Diamino-6-(5'-triphosphoryl-3',4'-trihydroxy-2'-oxopentyl)- amino-4-oxopyrimidine -> H2O + 7,8-Dihydroneopterin 3'-triphosphate  (cytosol)
   Genes: RHE_RS11255

11. 2-Amino-4-hydroxy-6-(erythro-1,2,3-trihydroxypropyl) dihydropteridine triphosphate phosphohydrolase (alkaline optimum) (rxn03167_c0), EC 3.1.3.1
   3 H2O + 7,8-Dihydroneopterin 3'-triphosphate -> 3 Phosphate + 3 H+ + Dihydroneopterin  (cytosol)
   Genes: RHE_RS20950 and RHE_RS08145 and RHE_RS31670

12. 2-amino-4-hydroxy-6-(D-erythro-1,2,3-trihydroxypropyl)-7,8-dihydropteridine glycolaldehyde-lyase (rxn02504_c0), EC 4.1.2.25
   Dihydroneopterin <-> Glycolaldehyde + 6-hydroxymethyl dihydropterin  (cytosol)
   Genes: RHE_RS11930

13. ATP:2-amino-4-hydroxy-6-hydroxymethyl-7,8-dihydropteridine 6'-pyrophosphotransferase (rxn02503_c0), EC 2.7.6.3
   ATP + 6-hydroxymethyl dihydropterin <-> AMP + H+ + 2-Amino-4-hydroxy-6-hydroxymethyl-7-8-dihydropteridinediphosphate  (cytosol)
   Genes: RHE_RS11925

Genes: RHE_RS11935, RHE_RS11930, RHE_RS11255, RHE_RS11925, RHE_RS20950, RHE_RS08145, RHE_RS31670, RHE_RS18150, RHE_RS15725, RHE_RS18510, RHE_RS18145, RHE_RS00125